Transport, Outer Membrane Porin in Escherichia coli str. K-12 substr. MG1655 (part 4 of 16)
Subsystem of iML1515_TRBA (SchubertP/DeleteriousGenes), a genome-scale metabolic model of Escherichia coli str. K-12 substr. MG1655. It holds 2073 reactions and 6 genes.
The model file names no subsystems; reactions are grouped by the subsystem or pathway that their identifiers have in BiGG, VMH, KEGG or MetaCyc, so a group may be only a fragment of its pathway.

reaction | equation | compartment | EC | gene rule | PMID
GBBTNtex_iso3_REV: Gamma-butyrobetaine transport via diffusion (extracellular to periplasm) (rev) (iso3) | Gamma-butyrobetaine [periplasm] → Gamma-butyrobetaine [extracellular space] + flux reverse coupling for R_GBBTNtex [cytosol] + rev efficiency GBBTNtex_iso3_enzyme [cytosol] | several | - | ompN [b1377] | -
GBBTNtex_iso4: Gamma-butyrobetaine transport via diffusion (extracellular to periplasm) (iso4) | Gamma-butyrobetaine [extracellular space] → Gamma-butyrobetaine [periplasm] + flux forward coupling for R_GBBTNtex [cytosol] + fwd efficiency GBBTNtex_iso4_enzyme [cytosol] | several | - | ompC [b2215] | -
GBBTNtex_iso4_REV: Gamma-butyrobetaine transport via diffusion (extracellular to periplasm) (rev) (iso4) | Gamma-butyrobetaine [periplasm] → Gamma-butyrobetaine [extracellular space] + flux reverse coupling for R_GBBTNtex [cytosol] + rev efficiency GBBTNtex_iso4_enzyme [cytosol] | several | - | ompC [b2215] | -
INDOLEtex_iso1: Indole transport via diffusion (extracellular to periplasm) (iso1) | Indole [extracellular space] → Indole [periplasm] + flux forward coupling for R_INDOLEtex [cytosol] + fwd efficiency INDOLEtex_iso1_enzyme [cytosol] | several | - | phoE [b0241] | -
INDOLEtex_iso1_REV: Indole transport via diffusion (extracellular to periplasm) (rev) (iso1) | Indole [periplasm] → Indole [extracellular space] + flux reverse coupling for R_INDOLEtex [cytosol] + rev efficiency INDOLEtex_iso1_enzyme [cytosol] | several | - | phoE [b0241] | -
INDOLEtex_iso2: Indole transport via diffusion (extracellular to periplasm) (iso2) | Indole [extracellular space] → Indole [periplasm] + flux forward coupling for R_INDOLEtex [cytosol] + fwd efficiency INDOLEtex_iso2_enzyme [cytosol] | several | - | ompF [b0929] | -
INDOLEtex_iso2_REV: Indole transport via diffusion (extracellular to periplasm) (rev) (iso2) | Indole [periplasm] → Indole [extracellular space] + flux reverse coupling for R_INDOLEtex [cytosol] + rev efficiency INDOLEtex_iso2_enzyme [cytosol] | several | - | ompF [b0929] | -
INDOLEtex_iso3: Indole transport via diffusion (extracellular to periplasm) (iso3) | Indole [extracellular space] → Indole [periplasm] + flux forward coupling for R_INDOLEtex [cytosol] + fwd efficiency INDOLEtex_iso3_enzyme [cytosol] | several | - | ompN [b1377] | -
INDOLEtex_iso3_REV: Indole transport via diffusion (extracellular to periplasm) (rev) (iso3) | Indole [periplasm] → Indole [extracellular space] + flux reverse coupling for R_INDOLEtex [cytosol] + rev efficiency INDOLEtex_iso3_enzyme [cytosol] | several | - | ompN [b1377] | -
INDOLEtex_iso4: Indole transport via diffusion (extracellular to periplasm) (iso4) | Indole [extracellular space] → Indole [periplasm] + flux forward coupling for R_INDOLEtex [cytosol] + fwd efficiency INDOLEtex_iso4_enzyme [cytosol] | several | - | ompC [b2215] | -
INDOLEtex_iso4_REV: Indole transport via diffusion (extracellular to periplasm) (rev) (iso4) | Indole [periplasm] → Indole [extracellular space] + flux reverse coupling for R_INDOLEtex [cytosol] + rev efficiency INDOLEtex_iso4_enzyme [cytosol] | several | - | ompC [b2215] | -
L_LACtex_iso1: L-lactate transport via diffusion (extracellular to periplasm) (iso1) | L-Lactate [extracellular space] → L-Lactate [periplasm] + flux forward coupling for R_L_LACtex [cytosol] + fwd efficiency L_LACtex_iso1_enzyme [cytosol] | several | - | phoE [b0241] | -
L_LACtex_iso1_REV: L-lactate transport via diffusion (extracellular to periplasm) (rev) (iso1) | L-Lactate [periplasm] → L-Lactate [extracellular space] + flux reverse coupling for R_L_LACtex [cytosol] + rev efficiency L_LACtex_iso1_enzyme [cytosol] | several | - | phoE [b0241] | -
L_LACtex_iso2: L-lactate transport via diffusion (extracellular to periplasm) (iso2) | L-Lactate [extracellular space] → L-Lactate [periplasm] + flux forward coupling for R_L_LACtex [cytosol] + fwd efficiency L_LACtex_iso2_enzyme [cytosol] | several | - | ompF [b0929] | -
L_LACtex_iso2_REV: L-lactate transport via diffusion (extracellular to periplasm) (rev) (iso2) | L-Lactate [periplasm] → L-Lactate [extracellular space] + flux reverse coupling for R_L_LACtex [cytosol] + rev efficiency L_LACtex_iso2_enzyme [cytosol] | several | - | ompF [b0929] | -
L_LACtex_iso3: L-lactate transport via diffusion (extracellular to periplasm) (iso3) | L-Lactate [extracellular space] → L-Lactate [periplasm] + flux forward coupling for R_L_LACtex [cytosol] + fwd efficiency L_LACtex_iso3_enzyme [cytosol] | several | - | ompN [b1377] | -
L_LACtex_iso3_REV: L-lactate transport via diffusion (extracellular to periplasm) (rev) (iso3) | L-Lactate [periplasm] → L-Lactate [extracellular space] + flux reverse coupling for R_L_LACtex [cytosol] + rev efficiency L_LACtex_iso3_enzyme [cytosol] | several | - | ompN [b1377] | -
L_LACtex_iso4: L-lactate transport via diffusion (extracellular to periplasm) (iso4) | L-Lactate [extracellular space] → L-Lactate [periplasm] + flux forward coupling for R_L_LACtex [cytosol] + fwd efficiency L_LACtex_iso4_enzyme [cytosol] | several | - | ompC [b2215] | -
L_LACtex_iso4_REV: L-lactate transport via diffusion (extracellular to periplasm) (rev) (iso4) | L-Lactate [periplasm] → L-Lactate [extracellular space] + flux reverse coupling for R_L_LACtex [cytosol] + rev efficiency L_LACtex_iso4_enzyme [cytosol] | several | - | ompC [b2215] | -
HIStex_iso1: L-histidine transport via diffusion (extracellular to periplasm) (iso1) | L-Histidine [extracellular space] → L-Histidine [periplasm] + flux forward coupling for R_HIStex [cytosol] + fwd efficiency HIStex_iso1_enzyme [cytosol] | several | - | phoE [b0241] | -
HIStex_iso1_REV: L-histidine transport via diffusion (extracellular to periplasm) (rev) (iso1) | L-Histidine [periplasm] → L-Histidine [extracellular space] + flux reverse coupling for R_HIStex [cytosol] + rev efficiency HIStex_iso1_enzyme [cytosol] | several | - | phoE [b0241] | -
HIStex_iso2: L-histidine transport via diffusion (extracellular to periplasm) (iso2) | L-Histidine [extracellular space] → L-Histidine [periplasm] + flux forward coupling for R_HIStex [cytosol] + fwd efficiency HIStex_iso2_enzyme [cytosol] | several | - | ompF [b0929] | -
HIStex_iso2_REV: L-histidine transport via diffusion (extracellular to periplasm) (rev) (iso2) | L-Histidine [periplasm] → L-Histidine [extracellular space] + flux reverse coupling for R_HIStex [cytosol] + rev efficiency HIStex_iso2_enzyme [cytosol] | several | - | ompF [b0929] | -
HIStex_iso3: L-histidine transport via diffusion (extracellular to periplasm) (iso3) | L-Histidine [extracellular space] → L-Histidine [periplasm] + flux forward coupling for R_HIStex [cytosol] + fwd efficiency HIStex_iso3_enzyme [cytosol] | several | - | ompN [b1377] | -
HIStex_iso3_REV: L-histidine transport via diffusion (extracellular to periplasm) (rev) (iso3) | L-Histidine [periplasm] → L-Histidine [extracellular space] + flux reverse coupling for R_HIStex [cytosol] + rev efficiency HIStex_iso3_enzyme [cytosol] | several | - | ompN [b1377] | -
HIStex_iso4: L-histidine transport via diffusion (extracellular to periplasm) (iso4) | L-Histidine [extracellular space] → L-Histidine [periplasm] + flux forward coupling for R_HIStex [cytosol] + fwd efficiency HIStex_iso4_enzyme [cytosol] | several | - | ompC [b2215] | -
HIStex_iso4_REV: L-histidine transport via diffusion (extracellular to periplasm) (rev) (iso4) | L-Histidine [periplasm] → L-Histidine [extracellular space] + flux reverse coupling for R_HIStex [cytosol] + rev efficiency HIStex_iso4_enzyme [cytosol] | several | - | ompC [b2215] | -
HXAtex_iso1: Hexanoate transport via diffusion (extracellular to periplasm) (iso1) | Hexanoate (n-C6:0) [extracellular space] → Hexanoate (n-C6:0) [periplasm] + flux forward coupling for R_HXAtex [cytosol] + fwd efficiency HXAtex_iso1_enzyme [cytosol] | several | - | phoE [b0241] | -
HXAtex_iso1_REV: Hexanoate transport via diffusion (extracellular to periplasm) (rev) (iso1) | Hexanoate (n-C6:0) [periplasm] → Hexanoate (n-C6:0) [extracellular space] + flux reverse coupling for R_HXAtex [cytosol] + rev efficiency HXAtex_iso1_enzyme [cytosol] | several | - | phoE [b0241] | -
HXAtex_iso2: Hexanoate transport via diffusion (extracellular to periplasm) (iso2) | Hexanoate (n-C6:0) [extracellular space] → Hexanoate (n-C6:0) [periplasm] + flux forward coupling for R_HXAtex [cytosol] + fwd efficiency HXAtex_iso2_enzyme [cytosol] | several | - | ompF [b0929] | -
HXAtex_iso2_REV: Hexanoate transport via diffusion (extracellular to periplasm) (rev) (iso2) | Hexanoate (n-C6:0) [periplasm] → Hexanoate (n-C6:0) [extracellular space] + flux reverse coupling for R_HXAtex [cytosol] + rev efficiency HXAtex_iso2_enzyme [cytosol] | several | - | ompF [b0929] | -
HXAtex_iso3: Hexanoate transport via diffusion (extracellular to periplasm) (iso3) | Hexanoate (n-C6:0) [extracellular space] → Hexanoate (n-C6:0) [periplasm] + flux forward coupling for R_HXAtex [cytosol] + fwd efficiency HXAtex_iso3_enzyme [cytosol] | several | - | ompN [b1377] | -
HXAtex_iso3_REV: Hexanoate transport via diffusion (extracellular to periplasm) (rev) (iso3) | Hexanoate (n-C6:0) [periplasm] → Hexanoate (n-C6:0) [extracellular space] + flux reverse coupling for R_HXAtex [cytosol] + rev efficiency HXAtex_iso3_enzyme [cytosol] | several | - | ompN [b1377] | -
HXAtex_iso4: Hexanoate transport via diffusion (extracellular to periplasm) (iso4) | Hexanoate (n-C6:0) [extracellular space] → Hexanoate (n-C6:0) [periplasm] + flux forward coupling for R_HXAtex [cytosol] + fwd efficiency HXAtex_iso4_enzyme [cytosol] | several | - | ompC [b2215] | -
HXAtex_iso4_REV: Hexanoate transport via diffusion (extracellular to periplasm) (rev) (iso4) | Hexanoate (n-C6:0) [periplasm] → Hexanoate (n-C6:0) [extracellular space] + flux reverse coupling for R_HXAtex [cytosol] + rev efficiency HXAtex_iso4_enzyme [cytosol] | several | - | ompC [b2215] | -
HYXNtex_iso1: Hypoxanthine transport via diffusion (extracellular to periplasm) (iso1) | Hypoxanthine [extracellular space] → Hypoxanthine [periplasm] + flux forward coupling for R_HYXNtex [cytosol] + fwd efficiency HYXNtex_iso1_enzyme [cytosol] | several | - | phoE [b0241] | -
HYXNtex_iso1_REV: Hypoxanthine transport via diffusion (extracellular to periplasm) (rev) (iso1) | Hypoxanthine [periplasm] → Hypoxanthine [extracellular space] + flux reverse coupling for R_HYXNtex [cytosol] + rev efficiency HYXNtex_iso1_enzyme [cytosol] | several | - | phoE [b0241] | -
HYXNtex_iso2: Hypoxanthine transport via diffusion (extracellular to periplasm) (iso2) | Hypoxanthine [extracellular space] → Hypoxanthine [periplasm] + flux forward coupling for R_HYXNtex [cytosol] + fwd efficiency HYXNtex_iso2_enzyme [cytosol] | several | - | ompF [b0929] | -
HYXNtex_iso2_REV: Hypoxanthine transport via diffusion (extracellular to periplasm) (rev) (iso2) | Hypoxanthine [periplasm] → Hypoxanthine [extracellular space] + flux reverse coupling for R_HYXNtex [cytosol] + rev efficiency HYXNtex_iso2_enzyme [cytosol] | several | - | ompF [b0929] | -
HYXNtex_iso3: Hypoxanthine transport via diffusion (extracellular to periplasm) (iso3) | Hypoxanthine [extracellular space] → Hypoxanthine [periplasm] + flux forward coupling for R_HYXNtex [cytosol] + fwd efficiency HYXNtex_iso3_enzyme [cytosol] | several | - | ompN [b1377] | -
HYXNtex_iso3_REV: Hypoxanthine transport via diffusion (extracellular to periplasm) (rev) (iso3) | Hypoxanthine [periplasm] → Hypoxanthine [extracellular space] + flux reverse coupling for R_HYXNtex [cytosol] + rev efficiency HYXNtex_iso3_enzyme [cytosol] | several | - | ompN [b1377] | -
HYXNtex_iso4: Hypoxanthine transport via diffusion (extracellular to periplasm) (iso4) | Hypoxanthine [extracellular space] → Hypoxanthine [periplasm] + flux forward coupling for R_HYXNtex [cytosol] + fwd efficiency HYXNtex_iso4_enzyme [cytosol] | several | - | ompC [b2215] | -
HYXNtex_iso4_REV: Hypoxanthine transport via diffusion (extracellular to periplasm) (rev) (iso4) | Hypoxanthine [periplasm] → Hypoxanthine [extracellular space] + flux reverse coupling for R_HYXNtex [cytosol] + rev efficiency HYXNtex_iso4_enzyme [cytosol] | several | - | ompC [b2215] | -
IDONtex_iso1: L-idonate transport via diffusion (extracellular to periplasm) (iso1) | L-Idonate [extracellular space] → L-Idonate [periplasm] + flux forward coupling for R_IDONtex [cytosol] + fwd efficiency IDONtex_iso1_enzyme [cytosol] | several | - | phoE [b0241] | -
IDONtex_iso1_REV: L-idonate transport via diffusion (extracellular to periplasm) (rev) (iso1) | L-Idonate [periplasm] → L-Idonate [extracellular space] + flux reverse coupling for R_IDONtex [cytosol] + rev efficiency IDONtex_iso1_enzyme [cytosol] | several | - | phoE [b0241] | -
IDONtex_iso2: L-idonate transport via diffusion (extracellular to periplasm) (iso2) | L-Idonate [extracellular space] → L-Idonate [periplasm] + flux forward coupling for R_IDONtex [cytosol] + fwd efficiency IDONtex_iso2_enzyme [cytosol] | several | - | ompF [b0929] | -
IDONtex_iso2_REV: L-idonate transport via diffusion (extracellular to periplasm) (rev) (iso2) | L-Idonate [periplasm] → L-Idonate [extracellular space] + flux reverse coupling for R_IDONtex [cytosol] + rev efficiency IDONtex_iso2_enzyme [cytosol] | several | - | ompF [b0929] | -
IDONtex_iso3: L-idonate transport via diffusion (extracellular to periplasm) (iso3) | L-Idonate [extracellular space] → L-Idonate [periplasm] + flux forward coupling for R_IDONtex [cytosol] + fwd efficiency IDONtex_iso3_enzyme [cytosol] | several | - | ompN [b1377] | -
IDONtex_iso3_REV: L-idonate transport via diffusion (extracellular to periplasm) (rev) (iso3) | L-Idonate [periplasm] → L-Idonate [extracellular space] + flux reverse coupling for R_IDONtex [cytosol] + rev efficiency IDONtex_iso3_enzyme [cytosol] | several | - | ompN [b1377] | -
IDONtex_iso4: L-idonate transport via diffusion (extracellular to periplasm) (iso4) | L-Idonate [extracellular space] → L-Idonate [periplasm] + flux forward coupling for R_IDONtex [cytosol] + fwd efficiency IDONtex_iso4_enzyme [cytosol] | several | - | ompC [b2215] | -
IDONtex_iso4_REV: L-idonate transport via diffusion (extracellular to periplasm) (rev) (iso4) | L-Idonate [periplasm] → L-Idonate [extracellular space] + flux reverse coupling for R_IDONtex [cytosol] + rev efficiency IDONtex_iso4_enzyme [cytosol] | several | - | ompC [b2215] | -
ILEtex_iso1: L-isoleucine transport via diffusion (extracellular to periplasm) (iso1) | L-Isoleucine [extracellular space] → L-Isoleucine [periplasm] + flux forward coupling for R_ILEtex [cytosol] + fwd efficiency ILEtex_iso1_enzyme [cytosol] | several | - | phoE [b0241] | -
ILEtex_iso1_REV: L-isoleucine transport via diffusion (extracellular to periplasm) (rev) (iso1) | L-Isoleucine [periplasm] → L-Isoleucine [extracellular space] + flux reverse coupling for R_ILEtex [cytosol] + rev efficiency ILEtex_iso1_enzyme [cytosol] | several | - | phoE [b0241] | -
ILEtex_iso2: L-isoleucine transport via diffusion (extracellular to periplasm) (iso2) | L-Isoleucine [extracellular space] → L-Isoleucine [periplasm] + flux forward coupling for R_ILEtex [cytosol] + fwd efficiency ILEtex_iso2_enzyme [cytosol] | several | - | ompF [b0929] | -
ILEtex_iso2_REV: L-isoleucine transport via diffusion (extracellular to periplasm) (rev) (iso2) | L-Isoleucine [periplasm] → L-Isoleucine [extracellular space] + flux reverse coupling for R_ILEtex [cytosol] + rev efficiency ILEtex_iso2_enzyme [cytosol] | several | - | ompF [b0929] | -
ILEtex_iso3: L-isoleucine transport via diffusion (extracellular to periplasm) (iso3) | L-Isoleucine [extracellular space] → L-Isoleucine [periplasm] + flux forward coupling for R_ILEtex [cytosol] + fwd efficiency ILEtex_iso3_enzyme [cytosol] | several | - | ompN [b1377] | -
ILEtex_iso3_REV: L-isoleucine transport via diffusion (extracellular to periplasm) (rev) (iso3) | L-Isoleucine [periplasm] → L-Isoleucine [extracellular space] + flux reverse coupling for R_ILEtex [cytosol] + rev efficiency ILEtex_iso3_enzyme [cytosol] | several | - | ompN [b1377] | -
ILEtex_iso4: L-isoleucine transport via diffusion (extracellular to periplasm) (iso4) | L-Isoleucine [extracellular space] → L-Isoleucine [periplasm] + flux forward coupling for R_ILEtex [cytosol] + fwd efficiency ILEtex_iso4_enzyme [cytosol] | several | - | ompC [b2215] | -
ILEtex_iso4_REV: L-isoleucine transport via diffusion (extracellular to periplasm) (rev) (iso4) | L-Isoleucine [periplasm] → L-Isoleucine [extracellular space] + flux reverse coupling for R_ILEtex [cytosol] + rev efficiency ILEtex_iso4_enzyme [cytosol] | several | - | ompC [b2215] | -
INSTtex_iso1: Inositol transport via diffusion (extracellular to periplasm) (iso1) | Myo-Inositol [extracellular space] → Myo-Inositol [periplasm] + flux forward coupling for R_INSTtex [cytosol] + fwd efficiency INSTtex_iso1_enzyme [cytosol] | several | - | phoE [b0241] | -
INSTtex_iso1_REV: Inositol transport via diffusion (extracellular to periplasm) (rev) (iso1) | Myo-Inositol [periplasm] → Myo-Inositol [extracellular space] + flux reverse coupling for R_INSTtex [cytosol] + rev efficiency INSTtex_iso1_enzyme [cytosol] | several | - | phoE [b0241] | -
INSTtex_iso2: Inositol transport via diffusion (extracellular to periplasm) (iso2) | Myo-Inositol [extracellular space] → Myo-Inositol [periplasm] + flux forward coupling for R_INSTtex [cytosol] + fwd efficiency INSTtex_iso2_enzyme [cytosol] | several | - | ompF [b0929] | -
INSTtex_iso2_REV: Inositol transport via diffusion (extracellular to periplasm) (rev) (iso2) | Myo-Inositol [periplasm] → Myo-Inositol [extracellular space] + flux reverse coupling for R_INSTtex [cytosol] + rev efficiency INSTtex_iso2_enzyme [cytosol] | several | - | ompF [b0929] | -
INSTtex_iso3: Inositol transport via diffusion (extracellular to periplasm) (iso3) | Myo-Inositol [extracellular space] → Myo-Inositol [periplasm] + flux forward coupling for R_INSTtex [cytosol] + fwd efficiency INSTtex_iso3_enzyme [cytosol] | several | - | ompN [b1377] | -
INSTtex_iso3_REV: Inositol transport via diffusion (extracellular to periplasm) (rev) (iso3) | Myo-Inositol [periplasm] → Myo-Inositol [extracellular space] + flux reverse coupling for R_INSTtex [cytosol] + rev efficiency INSTtex_iso3_enzyme [cytosol] | several | - | ompN [b1377] | -
INSTtex_iso4: Inositol transport via diffusion (extracellular to periplasm) (iso4) | Myo-Inositol [extracellular space] → Myo-Inositol [periplasm] + flux forward coupling for R_INSTtex [cytosol] + fwd efficiency INSTtex_iso4_enzyme [cytosol] | several | - | ompC [b2215] | -
INSTtex_iso4_REV: Inositol transport via diffusion (extracellular to periplasm) (rev) (iso4) | Myo-Inositol [periplasm] → Myo-Inositol [extracellular space] + flux reverse coupling for R_INSTtex [cytosol] + rev efficiency INSTtex_iso4_enzyme [cytosol] | several | - | ompC [b2215] | -
GLCRtex_iso1: D-glucarate transport via diffusion (extracellular to periplasm) (iso1) | D-Glucarate [extracellular space] → D-Glucarate [periplasm] + flux forward coupling for R_GLCRtex [cytosol] + fwd efficiency GLCRtex_iso1_enzyme [cytosol] | several | - | phoE [b0241] | -
GLCRtex_iso1_REV: D-glucarate transport via diffusion (extracellular to periplasm) (rev) (iso1) | D-Glucarate [periplasm] → D-Glucarate [extracellular space] + flux reverse coupling for R_GLCRtex [cytosol] + rev efficiency GLCRtex_iso1_enzyme [cytosol] | several | - | phoE [b0241] | -
GLCRtex_iso2: D-glucarate transport via diffusion (extracellular to periplasm) (iso2) | D-Glucarate [extracellular space] → D-Glucarate [periplasm] + flux forward coupling for R_GLCRtex [cytosol] + fwd efficiency GLCRtex_iso2_enzyme [cytosol] | several | - | ompF [b0929] | -
GLCRtex_iso2_REV: D-glucarate transport via diffusion (extracellular to periplasm) (rev) (iso2) | D-Glucarate [periplasm] → D-Glucarate [extracellular space] + flux reverse coupling for R_GLCRtex [cytosol] + rev efficiency GLCRtex_iso2_enzyme [cytosol] | several | - | ompF [b0929] | -
GLCRtex_iso3: D-glucarate transport via diffusion (extracellular to periplasm) (iso3) | D-Glucarate [extracellular space] → D-Glucarate [periplasm] + flux forward coupling for R_GLCRtex [cytosol] + fwd efficiency GLCRtex_iso3_enzyme [cytosol] | several | - | ompN [b1377] | -
GLCRtex_iso3_REV: D-glucarate transport via diffusion (extracellular to periplasm) (rev) (iso3) | D-Glucarate [periplasm] → D-Glucarate [extracellular space] + flux reverse coupling for R_GLCRtex [cytosol] + rev efficiency GLCRtex_iso3_enzyme [cytosol] | several | - | ompN [b1377] | -
GLCRtex_iso4: D-glucarate transport via diffusion (extracellular to periplasm) (iso4) | D-Glucarate [extracellular space] → D-Glucarate [periplasm] + flux forward coupling for R_GLCRtex [cytosol] + fwd efficiency GLCRtex_iso4_enzyme [cytosol] | several | - | ompC [b2215] | -
GLCRtex_iso4_REV: D-glucarate transport via diffusion (extracellular to periplasm) (rev) (iso4) | D-Glucarate [periplasm] → D-Glucarate [extracellular space] + flux reverse coupling for R_GLCRtex [cytosol] + rev efficiency GLCRtex_iso4_enzyme [cytosol] | several | - | ompC [b2215] | -
GLCNtex_iso1: D-gluconate transport via diffusion (extracellular to periplasm) (iso1) | D-Gluconate [extracellular space] → D-Gluconate [periplasm] + flux forward coupling for R_GLCNtex [cytosol] + fwd efficiency GLCNtex_iso1_enzyme [cytosol] | several | - | phoE [b0241] | -
GLCNtex_iso1_REV: D-gluconate transport via diffusion (extracellular to periplasm) (rev) (iso1) | D-Gluconate [periplasm] → D-Gluconate [extracellular space] + flux reverse coupling for R_GLCNtex [cytosol] + rev efficiency GLCNtex_iso1_enzyme [cytosol] | several | - | phoE [b0241] | -
GLCNtex_iso2: D-gluconate transport via diffusion (extracellular to periplasm) (iso2) | D-Gluconate [extracellular space] → D-Gluconate [periplasm] + flux forward coupling for R_GLCNtex [cytosol] + fwd efficiency GLCNtex_iso2_enzyme [cytosol] | several | - | ompF [b0929] | -
GLCNtex_iso2_REV: D-gluconate transport via diffusion (extracellular to periplasm) (rev) (iso2) | D-Gluconate [periplasm] → D-Gluconate [extracellular space] + flux reverse coupling for R_GLCNtex [cytosol] + rev efficiency GLCNtex_iso2_enzyme [cytosol] | several | - | ompF [b0929] | -
GLCNtex_iso3: D-gluconate transport via diffusion (extracellular to periplasm) (iso3) | D-Gluconate [extracellular space] → D-Gluconate [periplasm] + flux forward coupling for R_GLCNtex [cytosol] + fwd efficiency GLCNtex_iso3_enzyme [cytosol] | several | - | ompN [b1377] | -
GLCNtex_iso3_REV: D-gluconate transport via diffusion (extracellular to periplasm) (rev) (iso3) | D-Gluconate [periplasm] → D-Gluconate [extracellular space] + flux reverse coupling for R_GLCNtex [cytosol] + rev efficiency GLCNtex_iso3_enzyme [cytosol] | several | - | ompN [b1377] | -
GLCNtex_iso4: D-gluconate transport via diffusion (extracellular to periplasm) (iso4) | D-Gluconate [extracellular space] → D-Gluconate [periplasm] + flux forward coupling for R_GLCNtex [cytosol] + fwd efficiency GLCNtex_iso4_enzyme [cytosol] | several | - | ompC [b2215] | -
GLCNtex_iso4_REV: D-gluconate transport via diffusion (extracellular to periplasm) (rev) (iso4) | D-Gluconate [periplasm] → D-Gluconate [extracellular space] + flux reverse coupling for R_GLCNtex [cytosol] + rev efficiency GLCNtex_iso4_enzyme [cytosol] | several | - | ompC [b2215] | -
GLCURtex_iso1: D-glucuronat transport via diffusion (extracellular to periplasm) (iso1) | D-Glucuronate [extracellular space] → D-Glucuronate [periplasm] + flux forward coupling for R_GLCURtex [cytosol] + fwd efficiency GLCURtex_iso1_enzyme [cytosol] | several | - | phoE [b0241] | -
GLCURtex_iso1_REV: D-glucuronat transport via diffusion (extracellular to periplasm) (rev) (iso1) | D-Glucuronate [periplasm] → D-Glucuronate [extracellular space] + flux reverse coupling for R_GLCURtex [cytosol] + rev efficiency GLCURtex_iso1_enzyme [cytosol] | several | - | phoE [b0241] | -
GLCURtex_iso2: D-glucuronat transport via diffusion (extracellular to periplasm) (iso2) | D-Glucuronate [extracellular space] → D-Glucuronate [periplasm] + flux forward coupling for R_GLCURtex [cytosol] + fwd efficiency GLCURtex_iso2_enzyme [cytosol] | several | - | ompF [b0929] | -
GLCURtex_iso2_REV: D-glucuronat transport via diffusion (extracellular to periplasm) (rev) (iso2) | D-Glucuronate [periplasm] → D-Glucuronate [extracellular space] + flux reverse coupling for R_GLCURtex [cytosol] + rev efficiency GLCURtex_iso2_enzyme [cytosol] | several | - | ompF [b0929] | -
GLCURtex_iso3: D-glucuronat transport via diffusion (extracellular to periplasm) (iso3) | D-Glucuronate [extracellular space] → D-Glucuronate [periplasm] + flux forward coupling for R_GLCURtex [cytosol] + fwd efficiency GLCURtex_iso3_enzyme [cytosol] | several | - | ompN [b1377] | -
GLCURtex_iso3_REV: D-glucuronat transport via diffusion (extracellular to periplasm) (rev) (iso3) | D-Glucuronate [periplasm] → D-Glucuronate [extracellular space] + flux reverse coupling for R_GLCURtex [cytosol] + rev efficiency GLCURtex_iso3_enzyme [cytosol] | several | - | ompN [b1377] | -
GLCURtex_iso4: D-glucuronat transport via diffusion (extracellular to periplasm) (iso4) | D-Glucuronate [extracellular space] → D-Glucuronate [periplasm] + flux forward coupling for R_GLCURtex [cytosol] + fwd efficiency GLCURtex_iso4_enzyme [cytosol] | several | - | ompC [b2215] | -
GLCURtex_iso4_REV: D-glucuronat transport via diffusion (extracellular to periplasm) (rev) (iso4) | D-Glucuronate [periplasm] → D-Glucuronate [extracellular space] + flux reverse coupling for R_GLCURtex [cytosol] + rev efficiency GLCURtex_iso4_enzyme [cytosol] | several | - | ompC [b2215] | -
GLNtex_iso1: L-glutamine transport via diffusion (extracellular to periplasm) (iso1) | L-Glutamine [extracellular space] → L-Glutamine [periplasm] + flux forward coupling for R_GLNtex [cytosol] + fwd efficiency GLNtex_iso1_enzyme [cytosol] | several | - | phoE [b0241] | -
GLNtex_iso1_REV: L-glutamine transport via diffusion (extracellular to periplasm) (rev) (iso1) | L-Glutamine [periplasm] → L-Glutamine [extracellular space] + flux reverse coupling for R_GLNtex [cytosol] + rev efficiency GLNtex_iso1_enzyme [cytosol] | several | - | phoE [b0241] | -
GLNtex_iso2: L-glutamine transport via diffusion (extracellular to periplasm) (iso2) | L-Glutamine [extracellular space] → L-Glutamine [periplasm] + flux forward coupling for R_GLNtex [cytosol] + fwd efficiency GLNtex_iso2_enzyme [cytosol] | several | - | ompF [b0929] | -
GLNtex_iso2_REV: L-glutamine transport via diffusion (extracellular to periplasm) (rev) (iso2) | L-Glutamine [periplasm] → L-Glutamine [extracellular space] + flux reverse coupling for R_GLNtex [cytosol] + rev efficiency GLNtex_iso2_enzyme [cytosol] | several | - | ompF [b0929] | -
GLNtex_iso3: L-glutamine transport via diffusion (extracellular to periplasm) (iso3) | L-Glutamine [extracellular space] → L-Glutamine [periplasm] + flux forward coupling for R_GLNtex [cytosol] + fwd efficiency GLNtex_iso3_enzyme [cytosol] | several | - | ompN [b1377] | -
GLNtex_iso3_REV: L-glutamine transport via diffusion (extracellular to periplasm) (rev) (iso3) | L-Glutamine [periplasm] → L-Glutamine [extracellular space] + flux reverse coupling for R_GLNtex [cytosol] + rev efficiency GLNtex_iso3_enzyme [cytosol] | several | - | ompN [b1377] | -
GLNtex_iso4: L-glutamine transport via diffusion (extracellular to periplasm) (iso4) | L-Glutamine [extracellular space] → L-Glutamine [periplasm] + flux forward coupling for R_GLNtex [cytosol] + fwd efficiency GLNtex_iso4_enzyme [cytosol] | several | - | ompC [b2215] | -
GLNtex_iso4_REV: L-glutamine transport via diffusion (extracellular to periplasm) (rev) (iso4) | L-Glutamine [periplasm] → L-Glutamine [extracellular space] + flux reverse coupling for R_GLNtex [cytosol] + rev efficiency GLNtex_iso4_enzyme [cytosol] | several | - | ompC [b2215] | -
OCTAtex_iso1: Octanoate transport via diffusion (extracellular to periplasm) (iso1) | Octanoate (n-C8:0) [extracellular space] → Octanoate (n-C8:0) [periplasm] + flux forward coupling for R_OCTAtex [cytosol] + fwd efficiency OCTAtex_iso1_enzyme [cytosol] | several | - | phoE [b0241] | -
OCTAtex_iso1_REV: Octanoate transport via diffusion (extracellular to periplasm) (rev) (iso1) | Octanoate (n-C8:0) [periplasm] → Octanoate (n-C8:0) [extracellular space] + flux reverse coupling for R_OCTAtex [cytosol] + rev efficiency OCTAtex_iso1_enzyme [cytosol] | several | - | phoE [b0241] | -
OCTAtex_iso2: Octanoate transport via diffusion (extracellular to periplasm) (iso2) | Octanoate (n-C8:0) [extracellular space] → Octanoate (n-C8:0) [periplasm] + flux forward coupling for R_OCTAtex [cytosol] + fwd efficiency OCTAtex_iso2_enzyme [cytosol] | several | - | ompF [b0929] | -
OCTAtex_iso2_REV: Octanoate transport via diffusion (extracellular to periplasm) (rev) (iso2) | Octanoate (n-C8:0) [periplasm] → Octanoate (n-C8:0) [extracellular space] + flux reverse coupling for R_OCTAtex [cytosol] + rev efficiency OCTAtex_iso2_enzyme [cytosol] | several | - | ompF [b0929] | -
OCTAtex_iso3: Octanoate transport via diffusion (extracellular to periplasm) (iso3) | Octanoate (n-C8:0) [extracellular space] → Octanoate (n-C8:0) [periplasm] + flux forward coupling for R_OCTAtex [cytosol] + fwd efficiency OCTAtex_iso3_enzyme [cytosol] | several | - | ompN [b1377] | -
OCTAtex_iso3_REV: Octanoate transport via diffusion (extracellular to periplasm) (rev) (iso3) | Octanoate (n-C8:0) [periplasm] → Octanoate (n-C8:0) [extracellular space] + flux reverse coupling for R_OCTAtex [cytosol] + rev efficiency OCTAtex_iso3_enzyme [cytosol] | several | - | ompN [b1377] | -
OCTAtex_iso4: Octanoate transport via diffusion (extracellular to periplasm) (iso4) | Octanoate (n-C8:0) [extracellular space] → Octanoate (n-C8:0) [periplasm] + flux forward coupling for R_OCTAtex [cytosol] + fwd efficiency OCTAtex_iso4_enzyme [cytosol] | several | - | ompC [b2215] | -
OCTAtex_iso4_REV: Octanoate transport via diffusion (extracellular to periplasm) (rev) (iso4) | Octanoate (n-C8:0) [periplasm] → Octanoate (n-C8:0) [extracellular space] + flux reverse coupling for R_OCTAtex [cytosol] + rev efficiency OCTAtex_iso4_enzyme [cytosol] | several | - | ompC [b2215] | -
D_LACtex_iso1: D-lactate transport via diffusion (extracellular to periplasm) (iso1) | D-Lactate [extracellular space] → D-Lactate [periplasm] + flux forward coupling for R_D_LACtex [cytosol] + fwd efficiency D_LACtex_iso1_enzyme [cytosol] | several | - | phoE [b0241] | -
D_LACtex_iso1_REV: D-lactate transport via diffusion (extracellular to periplasm) (rev) (iso1) | D-Lactate [periplasm] → D-Lactate [extracellular space] + flux reverse coupling for R_D_LACtex [cytosol] + rev efficiency D_LACtex_iso1_enzyme [cytosol] | several | - | phoE [b0241] | -
D_LACtex_iso2: D-lactate transport via diffusion (extracellular to periplasm) (iso2) | D-Lactate [extracellular space] → D-Lactate [periplasm] + flux forward coupling for R_D_LACtex [cytosol] + fwd efficiency D_LACtex_iso2_enzyme [cytosol] | several | - | ompF [b0929] | -
D_LACtex_iso2_REV: D-lactate transport via diffusion (extracellular to periplasm) (rev) (iso2) | D-Lactate [periplasm] → D-Lactate [extracellular space] + flux reverse coupling for R_D_LACtex [cytosol] + rev efficiency D_LACtex_iso2_enzyme [cytosol] | several | - | ompF [b0929] | -
D_LACtex_iso3: D-lactate transport via diffusion (extracellular to periplasm) (iso3) | D-Lactate [extracellular space] → D-Lactate [periplasm] + flux forward coupling for R_D_LACtex [cytosol] + fwd efficiency D_LACtex_iso3_enzyme [cytosol] | several | - | ompN [b1377] | -
D_LACtex_iso3_REV: D-lactate transport via diffusion (extracellular to periplasm) (rev) (iso3) | D-Lactate [periplasm] → D-Lactate [extracellular space] + flux reverse coupling for R_D_LACtex [cytosol] + rev efficiency D_LACtex_iso3_enzyme [cytosol] | several | - | ompN [b1377] | -
D_LACtex_iso4: D-lactate transport via diffusion (extracellular to periplasm) (iso4) | D-Lactate [extracellular space] → D-Lactate [periplasm] + flux forward coupling for R_D_LACtex [cytosol] + fwd efficiency D_LACtex_iso4_enzyme [cytosol] | several | - | ompC [b2215] | -
D_LACtex_iso4_REV: D-lactate transport via diffusion (extracellular to periplasm) (rev) (iso4) | D-Lactate [periplasm] → D-Lactate [extracellular space] + flux reverse coupling for R_D_LACtex [cytosol] + rev efficiency D_LACtex_iso4_enzyme [cytosol] | several | - | ompC [b2215] | -
ORNtex_iso1: Ornithine transport via diffusion (extracellular to periplasm) (iso1) | Ornithine [extracellular space] → Ornithine [periplasm] + flux forward coupling for R_ORNtex [cytosol] + fwd efficiency ORNtex_iso1_enzyme [cytosol] | several | - | phoE [b0241] | -
ORNtex_iso1_REV: Ornithine transport via diffusion (extracellular to periplasm) (rev) (iso1) | Ornithine [periplasm] → Ornithine [extracellular space] + flux reverse coupling for R_ORNtex [cytosol] + rev efficiency ORNtex_iso1_enzyme [cytosol] | several | - | phoE [b0241] | -
ORNtex_iso2: Ornithine transport via diffusion (extracellular to periplasm) (iso2) | Ornithine [extracellular space] → Ornithine [periplasm] + flux forward coupling for R_ORNtex [cytosol] + fwd efficiency ORNtex_iso2_enzyme [cytosol] | several | - | ompF [b0929] | -
ORNtex_iso2_REV: Ornithine transport via diffusion (extracellular to periplasm) (rev) (iso2) | Ornithine [periplasm] → Ornithine [extracellular space] + flux reverse coupling for R_ORNtex [cytosol] + rev efficiency ORNtex_iso2_enzyme [cytosol] | several | - | ompF [b0929] | -
ORNtex_iso3: Ornithine transport via diffusion (extracellular to periplasm) (iso3) | Ornithine [extracellular space] → Ornithine [periplasm] + flux forward coupling for R_ORNtex [cytosol] + fwd efficiency ORNtex_iso3_enzyme [cytosol] | several | - | ompN [b1377] | -
ORNtex_iso3_REV: Ornithine transport via diffusion (extracellular to periplasm) (rev) (iso3) | Ornithine [periplasm] → Ornithine [extracellular space] + flux reverse coupling for R_ORNtex [cytosol] + rev efficiency ORNtex_iso3_enzyme [cytosol] | several | - | ompN [b1377] | -
ORNtex_iso4: Ornithine transport via diffusion (extracellular to periplasm) (iso4) | Ornithine [extracellular space] → Ornithine [periplasm] + flux forward coupling for R_ORNtex [cytosol] + fwd efficiency ORNtex_iso4_enzyme [cytosol] | several | - | ompC [b2215] | -
ORNtex_iso4_REV: Ornithine transport via diffusion (extracellular to periplasm) (rev) (iso4) | Ornithine [periplasm] → Ornithine [extracellular space] + flux reverse coupling for R_ORNtex [cytosol] + rev efficiency ORNtex_iso4_enzyme [cytosol] | several | - | ompC [b2215] | -
FRULYStex_iso1: Fructoselysine transporter via diffusion (extracellular) (iso1) | Fructoselysine [extracellular space] → Fructoselysine [periplasm] + flux forward coupling for R_FRULYStex [cytosol] + fwd efficiency FRULYStex_iso1_enzyme [cytosol] | several | - | phoE [b0241] | -
FRULYStex_iso1_REV: Fructoselysine transporter via diffusion (extracellular) (rev) (iso1) | Fructoselysine [periplasm] → Fructoselysine [extracellular space] + flux reverse coupling for R_FRULYStex [cytosol] + rev efficiency FRULYStex_iso1_enzyme [cytosol] | several | - | phoE [b0241] | -
FRULYStex_iso2: Fructoselysine transporter via diffusion (extracellular) (iso2) | Fructoselysine [extracellular space] → Fructoselysine [periplasm] + flux forward coupling for R_FRULYStex [cytosol] + fwd efficiency FRULYStex_iso2_enzyme [cytosol] | several | - | ompF [b0929] | -
FRULYStex_iso2_REV: Fructoselysine transporter via diffusion (extracellular) (rev) (iso2) | Fructoselysine [periplasm] → Fructoselysine [extracellular space] + flux reverse coupling for R_FRULYStex [cytosol] + rev efficiency FRULYStex_iso2_enzyme [cytosol] | several | - | ompF [b0929] | -
FRULYStex_iso3: Fructoselysine transporter via diffusion (extracellular) (iso3) | Fructoselysine [extracellular space] → Fructoselysine [periplasm] + flux forward coupling for R_FRULYStex [cytosol] + fwd efficiency FRULYStex_iso3_enzyme [cytosol] | several | - | ompN [b1377] | -
FRULYStex_iso3_REV: Fructoselysine transporter via diffusion (extracellular) (rev) (iso3) | Fructoselysine [periplasm] → Fructoselysine [extracellular space] + flux reverse coupling for R_FRULYStex [cytosol] + rev efficiency FRULYStex_iso3_enzyme [cytosol] | several | - | ompN [b1377] | -
FRULYStex_iso4: Fructoselysine transporter via diffusion (extracellular) (iso4) | Fructoselysine [extracellular space] → Fructoselysine [periplasm] + flux forward coupling for R_FRULYStex [cytosol] + fwd efficiency FRULYStex_iso4_enzyme [cytosol] | several | - | ompC [b2215] | -
FRULYStex_iso4_REV: Fructoselysine transporter via diffusion (extracellular) (rev) (iso4) | Fructoselysine [periplasm] → Fructoselysine [extracellular space] + flux reverse coupling for R_FRULYStex [cytosol] + rev efficiency FRULYStex_iso4_enzyme [cytosol] | several | - | ompC [b2215] | -
ASPtex_iso1: L-aspartate transport via diffusion (extracellular to periplasm) (iso1) | L-Aspartate [extracellular space] → L-Aspartate [periplasm] + flux forward coupling for R_ASPtex [cytosol] + fwd efficiency ASPtex_iso1_enzyme [cytosol] | several | - | phoE [b0241] | -